# Cardiolipin Biosynthesis CL(18:2(9Z,12Z)/14:0/14:0/18:1(9Z)) (SMP0216630)

Organism: Homo sapiens
Category: Metabolite Pathway / Metabolic

## Description
Cardiolipin (CL) is an important component of the inner mitochondrial membrane where it constitutes about 20% of the total lipid composition. It is essential for the optimal function of numerous enzymes that are involved in mitochondrial energy metabolism (Wikipedia). Cardiolipin biosynthesis occurs mainly in the mitochondria, but there also exists an alternative synthesis route for CDP-diacylglycerol that takes place in the endoplasmic reticulum. This second route may supplement this pathway. All membrane-localized enzymes are coloured dark green in the image. First, dihydroxyacetone phosphate (or glycerone phosphate) from glycolysis is used by the cytosolic enzyme glycerol-3-phosphate dehydrogenase [NAD(+)] to synthesize sn-glycerol 3-phosphate. Second, the mitochondrial outer membrane enzyme glycerol-3-phosphate acyltransferase esterifies an acyl-group to the sn-1 position of sn-glycerol 3-phosphate to form 1-acyl-sn-glycerol 3-phosphate (lysophosphatidic acid or LPA). Third, the enzyme 1-acyl-sn-glycerol-3-phosphate acyltransferase converts LPA into phosphatidic acid (PA or 1,2-diacyl-sn-glycerol 3-phosphate) by esterifying an acyl-group to the sn-2 position of the glycerol backbone. PA is then transferred to the inner mitochondrial membrane to continue cardiolipin synthesis. Fourth, magnesium-dependent phosphatidate cytidylyltransferase catalyzes the conversion of PA into CDP-diacylglycerol. Fifth, CDP-diacylglycerol--glycerol-3-phosphate 3-phosphatidyltransferase synthesizes phosphatidylglycerophosphate (PGP). Sixth, phosphatidylglycerophosphatase and protein-tyrosine phosphatase dephosphorylates PGP to form phosphatidylglycerol (PG). Last, cardiolipin synthase catalyzes the synthesis of cardiolipin by transferring a phosphatidyl group from a second CDP-diacylglycerol to PG. It requires a divalent metal cation cofactor.

## References
PMID 16678169, PMID 21173190, PMID 22409430, PMID 18238778, PMID 16460752, PMID 24549054, PMID 7772607, PMID 14702039, PMID 17974005